A KEGG organism pathway
Organism: Aggregatibacter actinomycetemcomitans ANH9381 (Prokaryotes > Bacteria > other Gammaproteobacteria > Aggregatibacter)
Genes are placed on KEGG's reference pathway by orthology. The organism may not use every step.
Only part of this genome's gene assignments is listed here.

Genes
- ANH9381_0150: ribonuclease III [K03685; EC 3.1.26.3]

This pathway is Ribosome biogenesis in eukaryotes - Aggregatibacter actinomycetemcomitans ANH9381.
KEGG pathway aao03008
Class: Genetic Information Processing > Translation
